Lysine metabolism in Escherichia coli SWW33
Subsystem of AGORA2 Escherichia coli SWW33, a genome-scale metabolic model of Escherichia coli SWW33, version 2.01. It holds 15 reactions and 13 genes.

1. 4-hydroxy-tetrahydrodipicolinate synthase
   L-Aspartate 4-semialdehyde + Pyruvate <=> 4-hydroxy-tetrahydrodipicolinate + H2O + H+  (cytosol)
   Genes: 1235805.3.2219.peg or 1235805.3.444.peg

2. 4-hydroxy-tetrahydrodipicolinate reductase
   4-hydroxy-tetrahydrodipicolinate + H+ + NADH <=> H2O + NAD+ + 2,3,4,5-Tetrahydrodipicolinate  (cytosol)
   Genes: 1235805.3.4162.peg

3. tetrahydrodipicolinate succinylase, EC 2.3.1.117
   H2O + Succinyl-CoA + 2,3,4,5-Tetrahydrodipicolinate => CoA + N-Succinyl-2-L-amino-6-oxoheptanedioate  (cytosol)
   Genes: 1235805.3.4022.peg
   MetaNetX MNXR5036

4. succinyldiaminopimelate transaminase, EC 2.6.1.17
   2-Oxoglutarate + N-Succinyl-LL-2,6-diaminoheptanedioate <=> L-glutamate + N-Succinyl-2-L-amino-6-oxoheptanedioate  (cytosol)
   Genes: 1235805.3.3547_8.peg
   MetaNetX MNXR32377

5. 5-aminopentanoate:2-oxoglutarate aminotransferase, EC 2.6.1.48
   5-Aminopentanoate + 2-Oxoglutarate <=> L-glutamate + 5-Oxopentanoate  (cytosol)
   MetaNetX MNXR30727

6. glutarate-semialdehyde:NAD+ oxidoreductase, EC 1.2.1.20
   H2O + NAD+ + 5-Oxopentanoate <=> Glutarate + 2 H+ + NADH  (cytosol)
   MetaNetX MNXR4009

7. glutaryl-CoA synthetase, EC 6.2.1.6
   ATP + CoA + Glutarate => ADP + glutaryl-CoA(5-) + phosphate  (cytosol)

8. N-acetyl-L,L-diaminopimelate deacetylase, EC 3.5.1.47
   H2O + N6-Acetyl-LL-2,6-diaminoheptanedioate <=> LL-2,6-Diaminoheptanedioate + Acetate  (cytosol)
   Genes: 1235805.3.4499_17.peg
   MetaNetX MNXR6536

9. diaminopimelate epimerase, EC 5.1.1.7
   LL-2,6-Diaminoheptanedioate <=> meso-2,6-Diaminoheptanedioate  (cytosol)
   Genes: C827_RS00660
   MetaNetX MNXR1432

10. diaminopimelate decarboxylase, EC 4.1.1.20
   meso-2,6-Diaminoheptanedioate + H+ => CO2 + L-lysine  (cytosol)
   Genes: 1235805.3.1914_21.peg or 1235805.3.4487_22.peg
   MetaNetX MNXR1430

11. Lysine 2,3-aminomutase (EC 5.4.3.2)
   L-lysine <=> (3S)-3,6-Diaminohexanoate  (cytosol)
   Genes: C827_RS04145
   MetaNetX MNXR3345

12. lysine decarboxylase, EC 4.1.1.18
   H+ + L-lysine => 1,5-Diaminopentane + CO2  (cytosol)
   Genes: C827_RS04070 or C827_RS03065
   MetaNetX MNXR3346

13. Cadaverine aminotranferase
   1,5-Diaminopentane + 2-Oxoglutarate => L-glutamate + H2O + H+ + Piperideine  (cytosol)

14. Piperideine dehydrogenase, EC 1.5.1
   2 H2O + NAD+ + Piperideine => 5-Aminopentanoate + H+ + NADH  (cytosol)

15. succinyl-diaminopimelate desuccinylase, EC 3.5.1.18
   H2O + N-Succinyl-LL-2,6-diaminoheptanedioate => LL-2,6-Diaminoheptanedioate + Succinate  (cytosol)
   Genes: 1235805.3.2212.peg
   MetaNetX MNXR4792